heme b biosynthesis V (aerobic) in an organism or community that the file does not name
Subsystem of output_orthofinder_from_ec042 (PaulineGHG/aucomana), a genome-scale metabolic model of an organism or community that the file does not name. It holds 3 reactions and 3 genes.

- protoheme + 2 H+ <-> protoporphyrin IX + Fe2+ in the cytosol. ferrochelatase, encoded by SF0420.
- uroporphyrinogen-III + 4 H+ -> coproporphyrinogen III + 4 CO2 in the cytosol. uroporphyrinogen decarboxylase, encoded by SF4069.
- coproporphyrinogen III + 2 H+ + dioxygen -> protoporphyrinogen IX + 2 CO2 + 2 H2O in the cytosol. coproporphyrinogen III oxidase, encoded by SF2489.